Metabolic pathways - Solanum stenotomum (part 3 of 14)
KEGG pathway sstn01100
Organism: Solanum stenotomum (Eukaryotes > Plants > Eudicots > Nightshade family)
Derived from the reference map by orthology, which does not show that the pathway is active here.

[Histidine biosynthesis, PRPP => histidine (module M00026, complete in this genome)]
4) 5-(5-Phospho-D-ribosylaminoformimino)-1-(5-phosphoribosyl)-imidazole-4-carboxamide <=> N-(5'-Phospho-D-1'-ribulosylformimino)-5-amino-1-(5''-phospho-D-ribosyl)-4-imidazolecarboxamide (R04640, EC 5.3.1.16). Catalysed by phosphoribosylformimino-5-aminoimidazole carboxamide ribotide isomerase: 125869120.
5) N-(5'-Phospho-D-1'-ribulosylformimino)-5-amino-1-(5''-phospho-D-ribosyl)-4-imidazolecarboxamide <=> D-erythro-1-(Imidazol-4-yl)glycerol 3-phosphate. N-(5'-Phospho-D-1'-ribulosylformimino)-5-amino-1-(5''-phospho-D-ribosyl)-4-imidazolecarboxamide + L-Glutamine <=> D-erythro-1-(Imidazol-4-yl)glycerol 3-phosphate + 1-(5'-Phosphoribosyl)-5-amino-4-imidazolecarboxamide + L-Glutamate (R04558, EC 4.3.2.10). Catalysed by imidazole glycerol-phosphate synthase: 125876081.
6) D-erythro-1-(Imidazol-4-yl)glycerol 3-phosphate <=> 3-(Imidazol-4-yl)-2-oxopropyl phosphate. D-erythro-1-(Imidazol-4-yl)glycerol 3-phosphate <=> 3-(Imidazol-4-yl)-2-oxopropyl phosphate + H2O (R03457, EC 4.2.1.19). Catalysed by imidazoleglycerol-phosphate dehydratase: 125870807.
7) 3-(Imidazol-4-yl)-2-oxopropyl phosphate <=> L-Histidinol phosphate. L-Histidinol phosphate + 2-Oxoglutarate <=> 3-(Imidazol-4-yl)-2-oxopropyl phosphate + L-Glutamate (R03243, EC 2.6.1.9). Catalysed by histidinol-phosphate aminotransferase: 125845541, 125854984.
8) L-Histidinol phosphate <=> L-Histidinol. L-Histidinol phosphate + H2O <=> L-Histidinol + Orthophosphate (R03013, EC 3.1.3.15). Catalysed by inositol-phosphate phosphatase / L-galactose 1-phosphate phosphatase / histidinol-phosphatase: 125856179, 125873217.
9) L-Histidinol <=> L-Histidinal. L-Histidinol + NAD+ <=> L-Histidinal + NADH + H+ (R03012, EC 1.1.1.23). Catalysed by histidinol dehydrogenase: 125849379.
10) L-Histidinal <=> L-Histidine. L-Histidinal + H2O + NAD+ <=> L-Histidine + NADH + H+ (R01163, EC 1.1.1.23). Catalysed by histidinol dehydrogenase: 125849379.

[De novo purine biosynthesis, PRPP + glutamine => IMP (module M00048, complete in this genome)]
1) 5-Phospho-alpha-D-ribose 1-diphosphate + L-Glutamine <=> 5-Phosphoribosylamine. 5-Phosphoribosylamine + Diphosphate + L-Glutamate <=> L-Glutamine + 5-Phospho-alpha-D-ribose 1-diphosphate + H2O (R01072, EC 2.4.2.14). Catalysed by amidophosphoribosyltransferase: 125862458, 125871452.
2) 5-Phosphoribosylamine <=> 5'-Phosphoribosylglycinamide. ATP + 5-Phosphoribosylamine + Glycine <=> ADP + Orthophosphate + 5'-Phosphoribosylglycinamide (R04144, EC 6.3.4.13). Catalysed by phosphoribosylamine---glycine ligase: 125844318.
3) 5'-Phosphoribosylglycinamide <=> 5'-Phosphoribosyl-N-formylglycinamide. 10-Formyltetrahydrofolate + 5'-Phosphoribosylglycinamide <=> Tetrahydrofolate + 5'-Phosphoribosyl-N-formylglycinamide (R04325, EC 2.1.2.2). Catalysed by phosphoribosylglycinamide formyltransferase: 125844150.
4) 5'-Phosphoribosyl-N-formylglycinamide <=> 2-(Formamido)-N1-(5'-phosphoribosyl)acetamidine. ATP + 5'-Phosphoribosyl-N-formylglycinamide + L-Glutamine + H2O <=> ADP + Orthophosphate + 2-(Formamido)-N1-(5'-phosphoribosyl)acetamidine + L-Glutamate (R04463, EC 6.3.5.3). Catalysed by phosphoribosylformylglycinamidine synthase: 125849510, 125878326.
5) 2-(Formamido)-N1-(5'-phosphoribosyl)acetamidine <=> Aminoimidazole ribotide. ATP + 2-(Formamido)-N1-(5'-phosphoribosyl)acetamidine <=> ADP + Orthophosphate + Aminoimidazole ribotide (R04208, EC 6.3.3.1). Catalysed by phosphoribosylformylglycinamidine cyclo-ligase: 125845923, 125849913.
6) Aminoimidazole ribotide <=> 5-Carboxyamino-1-(5-phospho-D-ribosyl)imidazole. Reaction R07404. No gene is listed for this step.
7) 5-Carboxyamino-1-(5-phospho-D-ribosyl)imidazole <=> 1-(5-Phospho-D-ribosyl)-5-amino-4-imidazolecarboxylate. Reaction R07405. No gene is listed for this step.
* Alternative to steps 6-7: Aminoimidazole ribotide <=> 1-(5-Phospho-D-ribosyl)-5-amino-4-imidazolecarboxylate. 1-(5-Phospho-D-ribosyl)-5-amino-4-imidazolecarboxylate <=> Aminoimidazole ribotide + CO2 (R04209, EC 4.1.1.21). Catalysed by phosphoribosylaminoimidazole carboxylase: 125844841.
8) 1-(5-Phospho-D-ribosyl)-5-amino-4-imidazolecarboxylate <=> 1-(5'-Phosphoribosyl)-5-amino-4-(N-succinocarboxamide)-imidazole. ATP + 1-(5-Phospho-D-ribosyl)-5-amino-4-imidazolecarboxylate + L-Aspartate <=> ADP + Orthophosphate + 1-(5'-Phosphoribosyl)-5-amino-4-(N-succinocarboxamide)-imidazole (R04591, EC 6.3.2.6). Catalysed by phosphoribosylaminoimidazole-succinocarboxamide synthase: 125845982.
9) 1-(5'-Phosphoribosyl)-5-amino-4-(N-succinocarboxamide)-imidazole <=> 1-(5'-Phosphoribosyl)-5-amino-4-imidazolecarboxamide. 1-(5'-Phosphoribosyl)-5-amino-4-(N-succinocarboxamide)-imidazole <=> Fumarate + 1-(5'-Phosphoribosyl)-5-amino-4-imidazolecarboxamide (R04559, EC 4.3.2.2). Catalysed by adenylosuccinate lyase: 125876005.
10) 1-(5'-Phosphoribosyl)-5-amino-4-imidazolecarboxamide <=> 1-(5'-Phosphoribosyl)-5-formamido-4-imidazolecarboxamide. 10-Formyltetrahydrofolate + 1-(5'-Phosphoribosyl)-5-amino-4-imidazolecarboxamide <=> Tetrahydrofolate + 1-(5'-Phosphoribosyl)-5-formamido-4-imidazolecarboxamide (R04560, EC 2.1.2.3). Catalysed by phosphoribosylaminoimidazolecarboxamide formyltransferase / IMP cyclohydrolase: 125841236.
11) 1-(5'-Phosphoribosyl)-5-formamido-4-imidazolecarboxamide <=> IMP. IMP + H2O <=> 1-(5'-Phosphoribosyl)-5-formamido-4-imidazolecarboxamide (R01127, EC 3.5.4.10). Catalysed by phosphoribosylaminoimidazolecarboxamide formyltransferase / IMP cyclohydrolase: 125841236.

[Methionine salvage pathway (module M00034, complete in this genome)]
1) L-Methionine <=> S-Adenosyl-L-methionine. Orthophosphate + Diphosphate + S-Adenosyl-L-methionine <=> ATP + L-Methionine + H2O (R00177, EC 2.5.1.6). Catalysed by S-adenosylmethionine synthetase: 125861228, 125864810, 125864860, 125870186.
2) S-Adenosyl-L-methionine <=> S-Adenosylmethioninamine. S-Adenosyl-L-methionine + H+ <=> S-Adenosylmethioninamine + CO2 (R00178, EC 4.1.1.50). Catalysed by S-adenosylmethionine decarboxylase: 125846520, 125866959, 125869952, 125874427, 125875308.
3) S-Adenosylmethioninamine <=> 5'-Methylthioadenosine. S-Adenosylmethioninamine + Putrescine <=> 5'-Methylthioadenosine + Spermidine (R01920, EC 2.5.1.16). Catalysed by spermidine synthase: 125850870, 125856317, 125858198, 125868803, 125874591, 125874592, 125874596.
4) 5'-Methylthioadenosine <=> 5-Methylthio-D-ribose. 5'-Methylthioadenosine + H2O <=> Adenine + 5-Methylthio-D-ribose (R01401, EC 3.2.2.16). Catalysed by 5'-methylthioadenosine nucleosidase: 125852225.
5) 5-Methylthio-D-ribose <=> S-Methyl-5-thio-D-ribose 1-phosphate. ATP + 5-Methylthio-D-ribose <=> ADP + S-Methyl-5-thio-D-ribose 1-phosphate (R04143, EC 2.7.1.100). Catalysed by 5-methylthioribose kinase: 125861437.
6) S-Methyl-5-thio-D-ribose 1-phosphate <=> S-Methyl-5-thio-D-ribulose 1-phosphate (R04420, EC 5.3.1.23). Catalysed by methylthioribose-1-phosphate isomerase: 125842236.
7) S-Methyl-5-thio-D-ribulose 1-phosphate <=> 2,3-Diketo-5-methylthiopentyl-1-phosphate. S-Methyl-5-thio-D-ribulose 1-phosphate <=> 2,3-Diketo-5-methylthiopentyl-1-phosphate + H2O (R07392, EC 4.2.1.109). Catalysed by methylthioribulose 1-phosphate dehydratase / enolase-phosphatase E1: 125866000, 125875485.
8) 2,3-Diketo-5-methylthiopentyl-1-phosphate <=> 2-Hydroxy-3-keto-5-methylthiopentenyl-1-phosphate. Reaction R07393. No gene is listed for this step.
9) 2-Hydroxy-3-keto-5-methylthiopentenyl-1-phosphate <=> 1,2-Dihydroxy-5-(methylthio)pent-1-en-3-one. Reaction R07394. No gene is listed for this step.
* Alternative to steps 8-9: 2,3-Diketo-5-methylthiopentyl-1-phosphate <=> 1,2-Dihydroxy-5-(methylthio)pent-1-en-3-one. 2,3-Diketo-5-methylthiopentyl-1-phosphate + H2O <=> 1,2-Dihydroxy-5-(methylthio)pent-1-en-3-one + Orthophosphate (R07395, EC 3.1.3.77). Catalysed by methylthioribulose 1-phosphate dehydratase / enolase-phosphatase E1: 125866000, 125875485.
10) 1,2-Dihydroxy-5-(methylthio)pent-1-en-3-one <=> 4-Methylthio-2-oxobutanoic acid. 1,2-Dihydroxy-5-(methylthio)pent-1-en-3-one + Oxygen <=> 4-Methylthio-2-oxobutanoic acid + Formate (R07364, EC 1.13.11.54). Catalysed by 1,2-dihydroxy-3-keto-5-methylthiopentene dioxygenase: 125851872, 125851874, 125851893.
11) 4-Methylthio-2-oxobutanoic acid => L-Methionine. 4-Methylthio-2-oxobutanoic acid + L-Glutamate <=> L-Methionine + 2-Oxoglutarate (R07396, EC 2.6.1.5). Catalysed by tyrosine aminotransferase: 125862376, 125862455, 125866014, 125866237, 125875915, 125875916, 125875917, 125877185. Alternatively: L-Glutamine + 4-Methylthio-2-oxobutanoic acid <=> 2-Oxoglutaramate + L-Methionine (R12507, EC 2.6.1.117). Catalysed by L-glutamine---4-(methylsulfanyl)-2-oxobutanoate aminotransferase: 125844900.

[Heme biosynthesis, plants and bacteria, glutamate => heme (module M00121, complete in this genome)]
1) L-Glutamate <=> L-Glutamyl-tRNA(Glu). tRNA(Glu) + L-Glutamate + ATP <=> L-Glutamyl-tRNA(Glu) + Diphosphate + AMP (R05578, EC 6.1.1.17). Catalysed by glutamyl-tRNA synthetase: 125862624, 125877674.
2) L-Glutamyl-tRNA(Glu) <=> (S)-4-Amino-5-oxopentanoate. L-Glutamyl-tRNA(Glu) + NADPH + H+ <=> (S)-4-Amino-5-oxopentanoate + tRNA(Glu) + NADP+ (R04109, EC 1.2.1.70). Catalysed by glutamyl-tRNA reductase: 125857029, 125861456, 125875781.
3) (S)-4-Amino-5-oxopentanoate <=> 5-Aminolevulinate. 5-Aminolevulinate <=> (S)-4-Amino-5-oxopentanoate (R02272, EC 5.4.3.8). Catalysed by glutamate-1-semialdehyde 2,1-aminomutase: 125846956.
4) 5-Aminolevulinate <=> Porphobilinogen. 2 5-Aminolevulinate <=> Porphobilinogen + 2 H2O (R00036, EC 4.2.1.24). Catalysed by porphobilinogen synthase: 125878495.
5) Porphobilinogen <=> Hydroxymethylbilane. 4 Porphobilinogen + H2O <=> Hydroxymethylbilane + 4 Ammonia (R00084, EC 2.5.1.61). Catalysed by hydroxymethylbilane synthase: 125876280.
6) Hydroxymethylbilane <=> Uroporphyrinogen III. Hydroxymethylbilane <=> Uroporphyrinogen III + H2O (R03165, EC 4.2.1.75). Catalysed by uroporphyrinogen-III synthase: 125855292.
7) Uroporphyrinogen III <=> Coproporphyrinogen III. Uroporphyrinogen III <=> Coproporphyrinogen III + 4 CO2 (R03197, EC 4.1.1.37). Catalysed by uroporphyrinogen decarboxylase: 125851136, 125865694, 125872908.
8) Coproporphyrinogen III <=> Protoporphyrinogen IX. Coproporphyrinogen III + Oxygen <=> Protoporphyrinogen IX + 2 CO2 + 2 H2O (R03220, EC 1.3.3.3). Catalysed by coproporphyrinogen III oxidase: 125849949, 125864982.
9) Protoporphyrinogen IX <=> Protoporphyrin. Protoporphyrinogen IX + 3 Oxygen <=> Protoporphyrin + 3 Hydrogen peroxide (R03222, EC 1.3.3.4). Catalysed by protoporphyrinogen/coproporphyrinogen III oxidase: 125859545, 125865850.
10) Protoporphyrin <=> Heme. Protoporphyrin + Fe2+ <=> Heme + 2 H+ (R00310, EC 4.98.1.1). Catalysed by protoporphyrin/coproporphyrin ferrochelatase: 125841159, 125866817.

[Phylloquinone biosynthesis, chorismate (+ phytyl-PP) => phylloquinol (module M00932, complete in this genome)]
1) Chorismate <=> Isochorismate (R01717, EC 5.4.4.2). Catalysed by menaquinone-specific isochorismate synthase: 125874570, 125874571; isochorismate synthase / 2-succinyl-5-enolpyruvyl-6-hydroxy-3-cyclohexene-1-carboxylate synthase / 2-succinyl-6-hydroxy-2,4-cyclohexadiene-1-carboxylate synthase / o-succinylbenzoate synthase: 125856412.
2) Isochorismate <=> 2-Succinyl-5-enolpyruvyl-6-hydroxy-3-cyclohexene-1-carboxylate. Isochorismate + 2-Oxoglutarate <=> 2-Succinyl-5-enolpyruvyl-6-hydroxy-3-cyclohexene-1-carboxylate + CO2 (R08165, EC 2.2.1.9). Catalysed by isochorismate synthase / 2-succinyl-5-enolpyruvyl-6-hydroxy-3-cyclohexene-1-carboxylate synthase / 2-succinyl-6-hydroxy-2,4-cyclohexadiene-1-carboxylate synthase / o-succinylbenzoate synthase: 125856412.
3) 2-Succinyl-5-enolpyruvyl-6-hydroxy-3-cyclohexene-1-carboxylate <=> (1R,6R)-6-Hydroxy-2-succinylcyclohexa-2,4-diene-1-carboxylate. 2-Succinyl-5-enolpyruvyl-6-hydroxy-3-cyclohexene-1-carboxylate <=> (1R,6R)-6-Hydroxy-2-succinylcyclohexa-2,4-diene-1-carboxylate + Pyruvate (R08166, EC 4.2.99.20). Catalysed by isochorismate synthase / 2-succinyl-5-enolpyruvyl-6-hydroxy-3-cyclohexene-1-carboxylate synthase / 2-succinyl-6-hydroxy-2,4-cyclohexadiene-1-carboxylate synthase / o-succinylbenzoate synthase: 125856412.
4) (1R,6R)-6-Hydroxy-2-succinylcyclohexa-2,4-diene-1-carboxylate <=> 2-Succinylbenzoate. 2-Succinylbenzoate + H2O <=> (1R,6R)-6-Hydroxy-2-succinylcyclohexa-2,4-diene-1-carboxylate (R04031, EC 4.2.1.113). Catalysed by isochorismate synthase / 2-succinyl-5-enolpyruvyl-6-hydroxy-3-cyclohexene-1-carboxylate synthase / 2-succinyl-6-hydroxy-2,4-cyclohexadiene-1-carboxylate synthase / o-succinylbenzoate synthase: 125856412.
5) 2-Succinylbenzoate <=> 2-Succinylbenzoyl-CoA. ATP + 2-Succinylbenzoate + CoA <=> AMP + Diphosphate + 2-Succinylbenzoyl-CoA (R04030, EC 6.2.1.26). Catalysed by o-succinylbenzoate---CoA ligase: 125847926.
6) 2-Succinylbenzoyl-CoA <=> 1,4-Dihydroxy-2-naphthoyl-CoA. 2-Succinylbenzoyl-CoA <=> 1,4-Dihydroxy-2-naphthoyl-CoA + H2O (R07263, EC 4.1.3.36). Catalysed by naphthoate synthase: 125867957.
7) 1,4-Dihydroxy-2-naphthoyl-CoA <=> 1,4-Dihydroxy-2-naphthoate. 1,4-Dihydroxy-2-naphthoyl-CoA + H2O <=> 1,4-Dihydroxy-2-naphthoate + CoA (R07262, EC 3.1.2.28). Catalysed by 1,4-dihydroxy-2-naphthoyl-CoA hydrolase: 125846271, 125859166.
8) 1,4-Dihydroxy-2-naphthoate <=> 2-Carboxy-1,4-naphthoquinone. Reaction R12254. No gene is listed for this step.
9) 2-Carboxy-1,4-naphthoquinone + Phytyl diphosphate <=> 2-Phytyl-1,4-naphthoquinone. Phytyl diphosphate + 2-Carboxy-1,4-naphthoquinone <=> 2-Phytyl-1,4-naphthoquinone + Diphosphate + CO2 (R12255, EC 2.5.1.130). Catalysed by 2-carboxy-1,4-naphthoquinone phytyltransferase: 125853605.
10) 2-Phytyl-1,4-naphthoquinone <=> Demethylphylloquinol. 2-Phytyl-1,4-naphthoquinone + NADPH + H+ <=> Demethylphylloquinol + NADP+ (R11061, EC 1.6.5.12). Catalysed by demethylphylloquinone reductase: 125859518.
11) Demethylphylloquinol <=> Phylloquinol. Demethylphylloquinol + S-Adenosyl-L-methionine <=> Phylloquinol + S-Adenosyl-L-homocysteine (R04994, EC 2.1.1.329). Catalysed by demethylphylloquinol methyltransferase: 125862708.

[Riboflavin biosynthesis, plants and bacteria, GTP => riboflavin/FMN/FAD (module M00125, complete in this genome)]
1) GTP <=> 2,5-Diamino-6-(5-phospho-D-ribosylamino)pyrimidin-4(3H)-one. GTP + 4 H2O <=> Formate + 2,5-Diamino-6-(5-phospho-D-ribosylamino)pyrimidin-4(3H)-one + 2 Orthophosphate (R00425, EC 3.5.4.25). Catalysed by 3,4-dihydroxy 2-butanone 4-phosphate synthase / GTP cyclohydrolase II: 125844052, 125845193, 125868890.
2) 2,5-Diamino-6-(5-phospho-D-ribosylamino)pyrimidin-4(3H)-one <=> 5-Amino-6-(5'-phosphoribosylamino)uracil. 2,5-Diamino-6-(5-phospho-D-ribosylamino)pyrimidin-4(3H)-one + H2O <=> 5-Amino-6-(5'-phosphoribosylamino)uracil + Ammonia (R03459, EC 3.5.4.26). Catalysed by diaminohydroxyphosphoribosylaminopyrimidine deaminase / 5-amino-6-(5-phosphoribosylamino)uracil reductase: 125848625, 125855792.
3) 5-Amino-6-(5'-phosphoribosylamino)uracil <=> 5-Amino-6-(5'-phospho-D-ribitylamino)uracil. 5-Amino-6-(5'-phospho-D-ribitylamino)uracil + NADP+ <=> 5-Amino-6-(5'-phosphoribosylamino)uracil + NADPH + H+ (R03458, EC 1.1.1.193). Catalysed by diaminohydroxyphosphoribosylaminopyrimidine deaminase / 5-amino-6-(5-phosphoribosylamino)uracil reductase: 125848625, 125855792.
4) 5-Amino-6-(5'-phospho-D-ribitylamino)uracil <=> 5-Amino-6-(1-D-ribitylamino)uracil. 5-Amino-6-(5'-phospho-D-ribitylamino)uracil + H2O <=> 5-Amino-6-(1-D-ribitylamino)uracil + Orthophosphate (R07280, EC 3.1.3.104). Catalysed by FMN hydrolase / 5-amino-6-(5-phospho-D-ribitylamino)uracil phosphatase: 125868129; 5-amino-6-(5-phospho-D-ribitylamino)uracil phosphatase: 125843309.
5) New starting compound: D-Ribulose 5-phosphate <=> L-3,4-Dihydroxybutan-2-one 4-phosphate. D-Ribulose 5-phosphate <=> L-3,4-Dihydroxybutan-2-one 4-phosphate + Formate (R07281, EC 4.1.99.12). Catalysed by 3,4-dihydroxy 2-butanone 4-phosphate synthase / GTP cyclohydrolase II: 125844052, 125845193, 125868890.
6) 5-Amino-6-(1-D-ribitylamino)uracil + L-3,4-Dihydroxybutan-2-one 4-phosphate <=> 6,7-Dimethyl-8-(D-ribityl)lumazine. 5-Amino-6-(1-D-ribitylamino)uracil + L-3,4-Dihydroxybutan-2-one 4-phosphate <=> 6,7-Dimethyl-8-(D-ribityl)lumazine + 2 H2O + Orthophosphate (R04457, EC 2.5.1.78). Catalysed by 6,7-dimethyl-8-ribityllumazine synthase: 125863108, 125878209.
7) 6,7-Dimethyl-8-(D-ribityl)lumazine <=> Riboflavin. 2 6,7-Dimethyl-8-(D-ribityl)lumazine <=> Riboflavin + 5-Amino-6-(1-D-ribitylamino)uracil (R00066, EC 2.5.1.9). Catalysed by riboflavin synthase: 125876720.
8) Riboflavin <=> FMN. ATP + Riboflavin <=> ADP + FMN (R00549, EC 2.7.1.26). Catalysed by riboflavin kinase / FMN hydrolase: 125848494, 125875846.
9) FMN <=> FAD. ATP + FMN <=> Diphosphate + FAD (R00161, EC 2.7.7.2). Catalysed by FAD synthetase: 125854550.

[Leucine degradation, leucine => acetoacetate + acetyl-CoA (module M00036, complete in this genome)]
1) L-Leucine <=> 4-Methyl-2-oxopentanoate. L-Leucine + 2-Oxoglutarate <=> 4-Methyl-2-oxopentanoate + L-Glutamate (R01090, EC 2.6.1.42). Catalysed by branched-chain amino acid aminotransferase: 125846366, 125855530, 125855531, 125859846, 125863148, 125863149, 125875695.
2) 4-Methyl-2-oxopentanoate + Enzyme N6-(lipoyl)lysine => [Dihydrolipoyllysine-residue (2-methylpropanoyl)transferase] S-(3-methylbutanoyl)dihydrolipoyllysine. 4-Methyl-2-oxopentanoate + Thiamin diphosphate <=> 3-Methyl-1-hydroxybutyl-ThPP + CO2 (R07601, EC 1.2.4.4). Catalysed by 2-oxoisovalerate dehydrogenase E1 component subunit alpha: 125856315, 125861829, 125862899, 125867094, 125874074, 125875132; 2-oxoisovalerate dehydrogenase E1 component subunit beta: 125870987. Then: 3-Methyl-1-hydroxybutyl-ThPP + Enzyme N6-(lipoyl)lysine <=> [Dihydrolipoyllysine-residue (2-methylpropanoyl)transferase] S-(3-methylbutanoyl)dihydrolipoyllysine + Thiamin diphosphate (R07602, EC 1.2.4.4). Catalysed by 2-oxoisovalerate dehydrogenase E1 component subunit alpha: 125856315, 125861829, 125862899, 125867094, 125874074, 125875132; 2-oxoisovalerate dehydrogenase E1 component subunit beta: 125870987.
3) [Dihydrolipoyllysine-residue (2-methylpropanoyl)transferase] S-(3-methylbutanoyl)dihydrolipoyllysine <=> 3-Methylbutanoyl-CoA + Enzyme N6-(dihydrolipoyl)lysine. 3-Methylbutanoyl-CoA + Enzyme N6-(dihydrolipoyl)lysine <=> CoA + [Dihydrolipoyllysine-residue (2-methylpropanoyl)transferase] S-(3-methylbutanoyl)dihydrolipoyllysine (R04097, EC 2.3.1.168). Catalysed by 2-oxoisovalerate dehydrogenase E2 component (dihydrolipoyl transacylase): 125853795.
4) Enzyme N6-(dihydrolipoyl)lysine <=> Enzyme N6-(lipoyl)lysine. Enzyme N6-(dihydrolipoyl)lysine + NAD+ <=> Enzyme N6-(lipoyl)lysine + NADH + H+ (R07618, EC 1.8.1.4). Catalysed by dihydrolipoyl dehydrogenase: 125851148, 125863255, 125866627, 125869160.
5) From the product of step 3: 3-Methylbutanoyl-CoA <=> 3-Methylcrotonyl-CoA. 3-Methylbutanoyl-CoA + FAD <=> 3-Methylcrotonyl-CoA + FADH2 (R04095, EC 1.3.8.4, 1.3.8.7). Catalysed by acyl-CoA dehydrogenase: 125853780, 125866989; isovaleryl-CoA dehydrogenase: 125843689, 125873179.
6) 3-Methylcrotonyl-CoA <=> 3-Methylglutaconyl-CoA. ATP + 3-Methylcrotonyl-CoA + HCO3- <=> ADP + Orthophosphate + 3-Methylglutaconyl-CoA (R04138, EC 6.4.1.4). Catalysed by 3-methylcrotonyl-CoA carboxylase alpha subunit: 125870512; 3-methylcrotonyl-CoA carboxylase beta subunit: 125872620.
7) 3-Methylglutaconyl-CoA <=> (S)-3-Hydroxy-3-methylglutaryl-CoA. (S)-3-Hydroxy-3-methylglutaryl-CoA <=> 3-Methylglutaconyl-CoA + H2O (R02085, EC 4.2.1.18). Catalysed by methylglutaconyl-CoA hydratase: 125878318.
8) (S)-3-Hydroxy-3-methylglutaryl-CoA <=> Acetoacetate. (S)-3-Hydroxy-3-methylglutaryl-CoA <=> Acetyl-CoA + Acetoacetate (R01360, EC 4.1.3.4). Catalysed by hydroxymethylglutaryl-CoA lyase: 125844394, 125869835.

[C5 isoprenoid biosynthesis, non-mevalonate pathway (module M00096, complete in this genome)]
1) D-Glyceraldehyde 3-phosphate + Pyruvate <=> 1-Deoxy-D-xylulose 5-phosphate. Pyruvate + D-Glyceraldehyde 3-phosphate <=> 1-Deoxy-D-xylulose 5-phosphate + CO2 (R05636, EC 2.2.1.7). Catalysed by 1-deoxy-D-xylulose-5-phosphate synthase: 125843754, 125863865, 125878348.
2) 1-Deoxy-D-xylulose 5-phosphate <=> 2-C-Methyl-D-erythritol 4-phosphate. 2-C-Methyl-D-erythritol 4-phosphate + NADP+ <=> 1-Deoxy-D-xylulose 5-phosphate + NADPH + H+ (R05688, EC 1.1.1.267). Catalysed by 1-deoxy-D-xylulose-5-phosphate reductoisomerase: 125858508.
3) 2-C-Methyl-D-erythritol 4-phosphate <=> 4-(Cytidine 5'-diphospho)-2-C-methyl-D-erythritol. 2-C-Methyl-D-erythritol 4-phosphate + CTP <=> 4-(Cytidine 5'-diphospho)-2-C-methyl-D-erythritol + Diphosphate (R05633, EC 2.7.7.60). Catalysed by 2-C-methyl-D-erythritol 4-phosphate cytidylyltransferase: 125870494.
4) 4-(Cytidine 5'-diphospho)-2-C-methyl-D-erythritol <=> 2-Phospho-4-(cytidine 5'-diphospho)-2-C-methyl-D-erythritol. 4-(Cytidine 5'-diphospho)-2-C-methyl-D-erythritol + ATP <=> 2-Phospho-4-(cytidine 5'-diphospho)-2-C-methyl-D-erythritol + ADP (R05634, EC 2.7.1.148). Catalysed by 4-diphosphocytidyl-2-C-methyl-D-erythritol kinase: 125863437.
5) 2-Phospho-4-(cytidine 5'-diphospho)-2-C-methyl-D-erythritol <=> 2-C-Methyl-D-erythritol 2,4-cyclodiphosphate. 2-Phospho-4-(cytidine 5'-diphospho)-2-C-methyl-D-erythritol <=> 2-C-Methyl-D-erythritol 2,4-cyclodiphosphate + CMP (R05637, EC 4.6.1.12). Catalysed by 2-C-methyl-D-erythritol 2,4-cyclodiphosphate synthase: 125842259.
6) 2-C-Methyl-D-erythritol 2,4-cyclodiphosphate <=> 1-Hydroxy-2-methyl-2-butenyl 4-diphosphate. 2-C-Methyl-D-erythritol 2,4-cyclodiphosphate + 2 Reduced ferredoxin <=> 1-Hydroxy-2-methyl-2-butenyl 4-diphosphate + H2O + 2 Oxidized ferredoxin (R08689, EC 1.17.7.1). Catalysed by (E)-4-hydroxy-3-methylbut-2-enyl-diphosphate synthase: 125843664. Alternatively: 1-Hydroxy-2-methyl-2-butenyl 4-diphosphate + H2O + Oxidized flavodoxin <=> 2-C-Methyl-D-erythritol 2,4-cyclodiphosphate + Reduced flavodoxin (R10859, EC 1.17.7.3). Catalysed by (E)-4-hydroxy-3-methylbut-2-enyl-diphosphate synthase: 125843664.
7) 1-Hydroxy-2-methyl-2-butenyl 4-diphosphate <=> Isopentenyl diphosphate. 1-Hydroxy-2-methyl-2-butenyl 4-diphosphate + 2 Reduced ferredoxin + 2 H+ <=> Isopentenyl diphosphate + 2 Oxidized ferredoxin + H2O (R05884, EC 1.17.7.4). Catalysed by 4-hydroxy-3-methylbut-2-en-1-yl diphosphate reductase: 125871926.
8) Isopentenyl diphosphate <=> Dimethylallyl diphosphate (R01123, EC 5.3.3.2). Catalysed by isopentenyl-diphosphate Delta-isomerase: 125855145, 125868326.

[Lysine biosynthesis, DAP aminotransferase pathway, aspartate => lysine (module M00527, complete in this genome)]
1) L-Aspartate <=> 4-Phospho-L-aspartate. ATP + L-Aspartate <=> ADP + 4-Phospho-L-aspartate (R00480, EC 2.7.2.4). Catalysed by aspartate kinase: 125867284; bifunctional aspartokinase / homoserine dehydrogenase 1: 125844766, 125874542.
2) 4-Phospho-L-aspartate <=> L-Aspartate 4-semialdehyde. L-Aspartate 4-semialdehyde + Orthophosphate + NADP+ <=> 4-Phospho-L-aspartate + NADPH + H+ (R02291, EC 1.2.1.11). Catalysed by aspartate-semialdehyde dehydrogenase: 125868195.
3) L-Aspartate 4-semialdehyde <=> (2S,4S)-4-Hydroxy-2,3,4,5-tetrahydrodipicolinate. L-Aspartate 4-semialdehyde + Pyruvate <=> (2S,4S)-4-Hydroxy-2,3,4,5-tetrahydrodipicolinate + H2O (R10147, EC 4.3.3.7). Catalysed by 4-hydroxy-tetrahydrodipicolinate synthase: 125859984, 125865621.
4) (2S,4S)-4-Hydroxy-2,3,4,5-tetrahydrodipicolinate <=> 2,3,4,5-Tetrahydrodipicolinate. 2,3,4,5-Tetrahydrodipicolinate + NAD+ + H2O <=> (2S,4S)-4-Hydroxy-2,3,4,5-tetrahydrodipicolinate + NADH + H+ (R04198, EC 1.17.1.8). Catalysed by 4-hydroxy-tetrahydrodipicolinate reductase: 125853089. Alternatively: 2,3,4,5-Tetrahydrodipicolinate + NADP+ + H2O <=> (2S,4S)-4-Hydroxy-2,3,4,5-tetrahydrodipicolinate + NADPH + H+ (R04199, EC 1.17.1.8). Catalysed by 4-hydroxy-tetrahydrodipicolinate reductase: 125853089.
5) 2,3,4,5-Tetrahydrodipicolinate <=> LL-2,6-Diaminoheptanedioate. LL-2,6-Diaminoheptanedioate + 2-Oxoglutarate <=> 2,3,4,5-Tetrahydrodipicolinate + L-Glutamate + H2O (R07613, EC 2.6.1.83). Catalysed by LL-diaminopimelate aminotransferase: 125844469, 125874098.
6) LL-2,6-Diaminoheptanedioate <=> meso-2,6-Diaminoheptanedioate (R02735, EC 5.1.1.7). Catalysed by diaminopimelate epimerase: 125851209, 125871194.
7) meso-2,6-Diaminoheptanedioate <=> L-Lysine. meso-2,6-Diaminoheptanedioate <=> L-Lysine + CO2 (R00451, EC 4.1.1.20). Catalysed by diaminopimelate decarboxylase: 125873190.

[Deoxyribonucleotide biosynthesis, ADP/GDP/CDP/UDP => dATP/dGTP/dCTP/dUTP (module M00053, complete in this genome)]
1) ADP <=> dADP. dADP + Thioredoxin disulfide + H2O <=> Thioredoxin + ADP (R02017, EC 1.17.4.1). Catalysed by ribonucleoside-diphosphate reductase subunit M1: 125855009, 125855430; ribonucleoside-diphosphate reductase subunit M2: 125848587, 125869939.
2) dADP <=> dATP. ATP + dADP <=> ADP + dATP (R01137, EC 2.7.4.6). Catalysed by nucleoside-diphosphate kinase: 125841781, 125857586, 125868850, 125873150, 125878363.
3) New starting compound: GDP <=> dGDP. dGDP + Thioredoxin disulfide + H2O <=> GDP + Thioredoxin (R02019, EC 1.17.4.1). Catalysed by ribonucleoside-diphosphate reductase subunit M1: 125855009, 125855430; ribonucleoside-diphosphate reductase subunit M2: 125848587, 125869939.
4) dGDP <=> dGTP. ATP + dGDP <=> ADP + dGTP (R01857, EC 2.7.4.6). Catalysed by nucleoside-diphosphate kinase: 125841781, 125857586, 125868850, 125873150, 125878363.
5) New starting compound: CDP <=> dCDP. dCDP + Thioredoxin disulfide + H2O <=> Thioredoxin + CDP (R02024, EC 1.17.4.1). Catalysed by ribonucleoside-diphosphate reductase subunit M1: 125855009, 125855430; ribonucleoside-diphosphate reductase subunit M2: 125848587, 125869939.
6) dCDP <=> dCTP. ATP + dCDP <=> ADP + dCTP (R02326, EC 2.7.4.6). Catalysed by nucleoside-diphosphate kinase: 125841781, 125857586, 125868850, 125873150, 125878363.
7) New starting compound: UDP <=> dUDP. dUDP + Thioredoxin disulfide + H2O <=> Thioredoxin + UDP (R02018, EC 1.17.4.1). Catalysed by ribonucleoside-diphosphate reductase subunit M1: 125855009, 125855430; ribonucleoside-diphosphate reductase subunit M2: 125848587, 125869939.
8) dUDP <=> dUTP. ATP + dUDP <=> ADP + dUTP (R02331, EC 2.7.4.6). Catalysed by nucleoside-diphosphate kinase: 125841781, 125857586, 125868850, 125873150, 125878363.

[Citrate cycle, first carbon oxidation, oxaloacetate => 2-oxoglutarate (module M00010, complete in this genome)]
1) Oxaloacetate + Acetyl-CoA <=> Citrate. Citrate + CoA <=> Acetyl-CoA + H2O + Oxaloacetate (R00351, EC 2.3.3.1). Catalysed by citrate synthase: 125868043, 125876594, 125878489.
2) Citrate <=> Isocitrate. Citrate <=> cis-Aconitate + H2O (R01325, EC 4.2.1.3). Catalysed by aconitate hydratase: 125861229, 125876851. Then: Isocitrate <=> cis-Aconitate + H2O (R01900, EC 4.2.1.3). Catalysed by aconitate hydratase: 125861229, 125876851. Alternatively: Citrate <=> Isocitrate (R01324, EC 4.2.1.3). Catalysed by aconitate hydratase: 125861229, 125876851.
3) Isocitrate <=> 2-Oxoglutarate. Isocitrate + NADP+ <=> Oxalosuccinate + NADPH + H+ (R01899, EC 1.1.1.42). Catalysed by isocitrate dehydrogenase: 125844764, 125847554, 125871596. Then: Oxalosuccinate <=> 2-Oxoglutarate + CO2 (R00268, EC 1.1.1.42). Catalysed by isocitrate dehydrogenase: 125844764, 125847554, 125871596. Alternatively: Isocitrate + NADP+ <=> 2-Oxoglutarate + CO2 + NADPH + H+ (R00267, EC 1.1.1.42). Catalysed by isocitrate dehydrogenase: 125844764, 125847554, 125871596. Alternatively: Isocitrate + NAD+ <=> 2-Oxoglutarate + CO2 + NADH + H+ (R00709, EC 1.1.1.41). Catalysed by isocitrate dehydrogenase (NAD+): 125846799, 125849218, 125866107, 125878317.

[Ascorbate biosynthesis, plants, fructose-6P => ascorbate (module M00114, complete in this genome)]
1) D-Fructose 6-phosphate <=> D-Mannose 6-phosphate. D-Mannose 6-phosphate <=> D-Fructose 6-phosphate (R00772, EC 5.3.1.8). Catalysed by mannose-6-phosphate isomerase: 125846851, 125852963, 125872102.
2) D-Mannose 6-phosphate <=> D-Mannose 1-phosphate (R01818, EC 5.4.2.8). Catalysed by phosphomannomutase: 125842172, 125867324, 125867973, 125869300.
3) D-Mannose 1-phosphate <=> GDP-mannose. GTP + D-Mannose 1-phosphate <=> Diphosphate + GDP-mannose (R00885, EC 2.7.7.13). Catalysed by mannose-1-phosphate guanylyltransferase: 125850520, 125859388, 125859460, 125872701.
4) GDP-mannose <=> GDP-L-galactose (R00889, EC 5.1.3.18). Catalysed by GDP-D-mannose 3', 5'-epimerase: 125869350, 125870680.
5) GDP-L-galactose <=> beta-L-Galactose 1-phosphate. GDP-L-galactose + D-Mannose 1-phosphate <=> beta-L-Galactose 1-phosphate + GDP-mannose (R07678, EC 2.7.7.69). Catalysed by GDP-L-galactose phosphorylase: 125846607, 125872540.
